Taurine and hypotaurine metabolism - Xanthomonas campestris pv. campestris B100
KEGG pathway xca00430
Organism: Xanthomonas campestris pv. campestris B100 (Prokaryotes > Bacteria > other Gammaproteobacteria > Xanthomonas)
The steps and any description are KEGG's general ones. This genome's genes are matched to them by orthology.
Class: Metabolism > Metabolism of other amino acids

## Reactions
L-Glutamate => 2-Oxoglutarate. L-Glutamate + NAD+ + H2O <=> 2-Oxoglutarate + Ammonia + NADH + H+ (R00243, EC 1.4.1.2). Catalysed by glutamate dehydrogenase: xcc-b100_1807.
Taurine => 5-L-Glutamyl-taurine. (5-L-Glutamyl)-peptide + Taurine <=> Peptide + 5-L-Glutamyl-taurine (R01687, EC 2.3.2.2). Catalysed by gamma-glutamyltranspeptidase / glutathione hydrolase: ggt2 (xcc-b100_1784), ggt3 (xcc-b100_0875).
